Transport reactions in Homo sapiens (part 17 of 21)
Subsystem of blankName (saracardoso/Metabolic_Models), a genome-scale metabolic model of Homo sapiens. It holds 4034 reactions and 586 genes.

3220. Extracellular Transport of gncore  1 (MAR11298)
   glcnac-alpha-1,4-core 1 [cytosol] => glcnac-alpha-1,4-core 1 [extracellular] Closed in the default model.

3221. Transport of 3-(4-Hydroxyphenyl)Lactate, Mitochondrial (MAR11357)
   4-hydroxyphenyllactate [cytosol] + H+ [cytosol] => H+ [mitochondria] + 4-hydroxyphenyllactate [mitochondria] Closed in the default model.

3222. Transport of 3-Hydroxy-Isobutyrate, Mitochondrial (MAR11358)
   3-hydroxyisobutyrate [mitochondria] => 3-hydroxyisobutyrate [cytosol]

3223. Transport of 3-Hydroxy-2-Methylpropanoate, Diffusion (MAR09969), EC 3.1.1.4
   3-hydroxyisobutyrate [cytosol] <=> 3-hydroxyisobutyrate [extracellular]

3224. Transport of 3-Hydroxypropionate, Mitochondrial (MAR11359)
   hydracrylate [cytosol] <=> hydracrylate [mitochondria]

3225. Transport of N-Acetyl-L-Glutamate, Mitochondrial (MAR11360), EC 6.2.1.2
   N-acetyl-L-glutamate [cytosol] => N-acetyl-L-glutamate [mitochondria] Closed in the default model.

3226. Transport of L-Homoserine, Mitochondrial (MAR11362)
   homoserine [mitochondria] => homoserine [cytosol] Closed in the default model.

3227. Transport of Phosphatidyl Glycerol Phosphate, Mitochondrial (MAR11363), EC 6.2.1.2
   PGP-CL pool [mitochondria] => PGP-CL pool [cytosol] Closed in the default model.

3228. Transport of O-Methylhippurate, Extracellular (MAR11364)
   O-methylhippurate [cytosol] <=> O-methylhippurate [extracellular]
   Evidence: PMID 4436409

3229. Transport of Prostaglandin E2, Mitochondrial (MAR11367)
   prostaglandin E2 [mitochondria] => prostaglandin E2 [cytosol] Closed in the default model.

3230. Transport of 5Alpha-Cholest-7-En-3Beta-Ol, Endoplasmatic Reticulum (MAR11370)
   lathosterol [cytosol] <=> lathosterol [endoplasmic reticulum]

3231. Transport of Phosphatidylglycerol, Endoplasmatic Reticulum (MAR11371)
   PG-CL pool [mitochondria] => PG-CL pool [cytosol] Closed in the default model.

3232. Phosphatidylglycerol Transport (MAR01607), EC 3.1.3.18
   PG-CL pool [extracellular] <=> PG-CL pool [cytosol]
   Evidence: PMID 2164460, 6290284

3233. Phosphatidylglycerol Transport by ABCa3 (MAR09897)
   ATP [cytosol] + H2O [cytosol] + PG-CL pool [cytosol] => ADP [cytosol] + H+ [cytosol] + Pi [cytosol] + PG-CL pool [extracellular]
   Genes: ABCA3 Closed in the default model.

3234. Transport of Phosphorylase-Limit Dextrin (MAR11372)
   glycogenin G4G4 [cytosol] <=> glycogenin G4G4 [extracellular]

3235. Transport of 3Alpha, 7Alpha-Dihydroxy-5Beta-Cholestanate, Active Transport (MAR11374)
   3alpha,7alpha-dihydroxy-5beta-cholestanate [cytosol] + ATP [cytosol] + H2O [cytosol] => ADP [cytosol] + H+ [cytosol] + Pi [cytosol] + 3alpha,7alpha-dihydroxy-5beta-cholestanate [extracellular]
   Genes: ABCB11 or ABCC3 or ABCC11
   Evidence: PMID 19498215 Closed in the default model.

3236. Transport of 3Alpha, 7Alpha-Dihydroxy-5Beta-Cholestanate, Sodium Symport (MAR11375)
   3alpha,7alpha-dihydroxy-5beta-cholestanate [cytosol] + Na+ [cytosol] <=> Na+ [extracellular] + 3alpha,7alpha-dihydroxy-5beta-cholestanate [extracellular]
   Genes: SLC10A1
   Evidence: PMID 19498215

3237. Transport of 3Alpha, 7Alpha, 12Alpha-Trihydroxy-5Beta-Cholestanoate, Active Transport (MAR11377)
   3alpha,7alpha,12alpha-trihydroxy-5beta-cholestanate [cytosol] + ATP [cytosol] + H2O [cytosol] => ADP [cytosol] + H+ [cytosol] + Pi [cytosol] + 3alpha,7alpha,12alpha-trihydroxy-5beta-cholestanate [extracellular]
   Genes: ABCB11 or ABCC3 or ABCC11
   Evidence: PMID 19498215 Closed in the default model.

3238. Transport of 3Alpha, 7Alpha, 12Alpha-Trihydroxy-5Beta-Cholestanoate, Sodium Symport (MAR11378)
   3alpha,7alpha,12alpha-trihydroxy-5beta-cholestanate [cytosol] + Na+ [cytosol] <=> Na+ [extracellular] + 3alpha,7alpha,12alpha-trihydroxy-5beta-cholestanate [extracellular]
   Genes: SLC10A1
   Evidence: PMID 19498215

3239. Transport of 5Beta-Cholestane-3Alpha, 7Alpha, 26-Triol, Active Transport (MAR11380)
   5beta-cholestane-3alpha,7alpha,26-triol [cytosol] + ATP [cytosol] + H2O [cytosol] => ADP [cytosol] + H+ [cytosol] + Pi [cytosol] + 5beta-cholestane-3alpha,7alpha,26-triol [extracellular]
   Genes: ABCB11 or ABCC3 or ABCC11
   Evidence: PMID 19498215 Closed in the default model.

3240. Transport of 5Beta-Cholestane-3Alpha, 7Alpha, 26-Triol, Sodium Symport (MAR11381)
   5beta-cholestane-3alpha,7alpha,26-triol [cytosol] + Na+ [cytosol] => Na+ [extracellular] + 5beta-cholestane-3alpha,7alpha,26-triol [extracellular]
   Genes: SLC10A1
   Evidence: PMID 19498215 Closed in the default model.

3241. Transport of 7-Ketolithocholate, Active Transport (MAR11388)
   ATP [cytosol] + H2O [cytosol] + 7-Ketolithocholate [cytosol] => ADP [cytosol] + H+ [cytosol] + Pi [cytosol] + 7-Ketolithocholate [extracellular]
   Genes: ABCB11 or ABCC3 or ABCC11
   Evidence: PMID 19498215 Closed in the default model.

3242. Transport of 7-Ketolithocholate, Sodium Symport (MAR11389)
   Na+ [cytosol] + 7-Ketolithocholate [cytosol] <=> Na+ [extracellular] + 7-Ketolithocholate [extracellular]
   Genes: SLC10A1
   Evidence: PMID 19498215

3243. Transport of Glycylleucine by the Apical Pept1 Amino Acid Transporters (MAR11412)
   H+ [extracellular] + Glycylleucine [extracellular] => H+ [cytosol] + Glycylleucine [cytosol]
   Genes: SLC15A1
   Evidence: PMID 7858848, 14965252, 14977407, 10330047

3244. Transport of Phenylpyruvate via Proton Symport (MAR11442)
   H+ [extracellular] + phenylpyruvate [extracellular] <=> H+ [cytosol] + phenylpyruvate [cytosol]
   Genes: SLC16A7 or SLC16A3 or SLC16A1
   Evidence: PMID 4418160

3245. Transport of Phenylpyruvate via Proton Symport, Mitochondrial (MAR11443)
   H+ [mitochondria] + phenylpyruvate [mitochondria] <=> H+ [cytosol] + phenylpyruvate [cytosol]
   Genes: MPC1 and MPC2
   Evidence: PMID 22883228, 25748677

3246. Transport 3-Methoxy-4-Hydroxymandelate, Extracellular (MAR11445)
   vanillylmandelate [cytosol] => vanillylmandelate [extracellular]
   Evidence: PMID 15317907

3247. Transport of Glyoxylate, Extracellular (MAR11447)
   glyoxalate [cytosol] => glyoxalate [extracellular]
   Evidence: PMID 17055076, 23966945

3248. 2-Methylbutyrylglycine Transport, Mitochondrial (MAR11449)
   2-methylbutyrylglycine [mitochondria] => 2-methylbutyrylglycine [cytosol] Closed in the default model.

3249. 3-Methyl-Crotonyl-Glycine Transport, Mitochondrial (MAR11452)
   3-methylcrotonoylglycine [mitochondria] => 3-methylcrotonoylglycine [cytosol] Closed in the default model.

3250. Isovalerylglycine Transport, Mitochondrial (MAR11455)
   isovalerylglycine [mitochondria] => isovalerylglycine [cytosol]

3251. Transport of N-Acetyl-Tyrosine into Cytosol (MAR11459)
   N-Acetyl-Tyrosine [mitochondria] => N-Acetyl-Tyrosine [cytosol]
   Evidence: PMID 7705801, 2507878, 11005799 Closed in the default model.

3252. Secretion of N-Acetyl-Tyrosine (MAR11460)
   N-Acetyl-Tyrosine [cytosol] => N-Acetyl-Tyrosine [extracellular]
   Evidence: PMID 7705801, 2507878, 11005799 Closed in the default model.

3253. Transport of Succinylacetone (MAR11465)
   Succinylacetone [cytosol] => Succinylacetone [extracellular]

3254. Transport of Acetyl-Vanilalanine (MAR11471)
   N-Acetylvanilalanine [mitochondria] => N-Acetylvanilalanine [cytosol] Closed in the default model.

3255. Secretion of Acetyl-Vanilalanine (MAR11472)
   N-Acetylvanilalanine [cytosol] => N-Acetylvanilalanine [extracellular] Closed in the default model.

3256. Secretion of Vanil-Lactate (MAR11473)
   Vanil-Lactate [cytosol] => Vanil-Lactate [extracellular] Closed in the default model.

3257. Transport of 2-Hydroxy-3-Methyl-Valerate (MAR11477)
   2-Hydroxy-3-Methyl-Valerate [cytosol] <=> 2-Hydroxy-3-Methyl-Valerate [extracellular]

3258. Transport of 2-Hydroxy-Isovalerate (MAR11480)
   2-Hydroxy-Isovalerate [cytosol] <=> 2-Hydroxy-Isovalerate [extracellular]

3259. Transport of 2-Methyl-3-Hydroxy-Butyrate, Mitochondrial (MAR11483)
   2-Methyl-3-Hydroxy-Butyrate [mitochondria] => 2-Methyl-3-Hydroxy-Butyrate [cytosol] Closed in the default model.

3260. Transport of 2-Methyl-3-Hydroxy-Butyrate, Extracellular (MAR11484)
   2-Methyl-3-Hydroxy-Butyrate [cytosol] => 2-Methyl-3-Hydroxy-Butyrate [extracellular] Closed in the default model.

3261. Transport of 2-Methyl-3-Oxo-Valerate, Mitochondrial (MAR11488)
   2-Methyl-3-Oxo-Valerate [mitochondria] => 2-Methyl-3-Oxo-Valerate [cytosol]

3262. Transport of 2-Methyl-3-Hydroxy-Valerate (MAR11490)
   2-Methyl-3-Hydroxy-Valerate [cytosol] => 2-Methyl-3-Hydroxy-Valerate [extracellular]

3263. Transport of 3-Hydroxy-3-Methyl-Glutarate (MAR11493)
   3-Hydroxy-3-Methyl-Glutarate [cytosol] => 3-Hydroxy-3-Methyl-Glutarate [extracellular]

3264. Transport of 3-Methyl-Glutaconate, Mitochondrial (MAR11496)
   3-Methyl-Glutaconate [mitochondria] => 3-Methyl-Glutaconate [cytosol] Closed in the default model.

3265. Transport of 3-Methyl-Glutaconate, Extracellular (MAR11497)
   3-Methyl-Glutaconate [cytosol] => 3-Methyl-Glutaconate [extracellular] Closed in the default model.

3266. Transport of 3-Methyl-Glutarate (MAR11500)
   3-Methyl-Glutarate [cytosol] => 3-Methyl-Glutarate [extracellular] Closed in the default model.

3267. Transport of Propionyl-Glycine, Mitochondrial (MAR11503)
   Propionyl-Glycine [mitochondria] => Propionyl-Glycine [cytosol] Closed in the default model.

3268. Transport of Propionyl-Glycine, Extracellular (MAR11504)
   Propionyl-Glycine [cytosol] => Propionyl-Glycine [extracellular] Closed in the default model.

3269. Transport of Mevalonate-Lactone (MAR11507)
   Mevalonate-Lactone [cytosol] => Mevalonate-Lactone [extracellular]
   Evidence: PMID 11522061 Closed in the default model.

3270. Transport of Tiglylglycine, Mitochondrial (MAR11510)
   Tiglyl Glycine [mitochondria] => Tiglyl Glycine [cytosol] Closed in the default model.

3271. Transport of Tiglylglycine, Extracellular (MAR11511)
   Tiglyl Glycine [cytosol] => Tiglyl Glycine [extracellular] Closed in the default model.

3272. Transport of 3-Hydroxy-Glutarate, Mitochondrial (MAR11516)
   3-Hydroxy-Glutarate [mitochondria] => 3-Hydroxy-Glutarate [cytosol]
   Evidence: PMID 16573641, 18348873, 16111821

3273. Transport of 3-Hydroxy-Glutarate, Extracellular (MAR11517)
   3-Hydroxy-Glutarate [cytosol] => 3-Hydroxy-Glutarate [extracellular]
   Evidence: PMID 16573641, 18348873, 16111821

3274. Transport of Glutaconate, Mitochondrial (MAR11522)
   Glutaconate [mitochondria] => Glutaconate [cytosol]
   Evidence: PMID 15922108 Closed in the default model.

3275. Transport of Glutaconate, Extracellular (MAR11523)
   Glutaconate [cytosol] => Glutaconate [extracellular]
   Evidence: PMID 15922108 Closed in the default model.

3276. Transport of 3-Hydroxy-Isovalerate, Mitochondrial (MAR11526)
   3-Hydroxyisovaleric Acid [mitochondria] => 3-Hydroxyisovaleric Acid [cytosol]
   Evidence: PMID 4684367, 7116632 Closed in the default model.

3277. Transport of 3-Hydroxy-Isovalerate, Extracellular (MAR11527)
   3-Hydroxyisovaleric Acid [cytosol] => 3-Hydroxyisovaleric Acid [extracellular]
   Evidence: PMID 4684367, 7116632 Closed in the default model.

3278. Transport of 3-Hydroxy-Adipate, Peroxisomal (MAR11531)
   3-Hydroxy-Adipate [peroxisome] => 3-Hydroxy-Adipate [cytosol]
   Evidence: PMID 2739576

3279. Transport of 3-Hydroxy-Adipate, Extracellular (MAR11532)
   3-Hydroxy-Adipate [cytosol] => 3-Hydroxy-Adipate [extracellular]
   Evidence: PMID 2739576

3280. Transportof 3-Hydroxy-Sebacic Acid, Peroxisomal (MAR11536)
   3-Hydroxy-Sebacic Acid [peroxisome] => 3-Hydroxy-Sebacic Acid [cytosol]
   Evidence: PMID 8295400, 14708889, 1444166

3281. Transport of 3-Hydroxy-Sebacic Acid, Extracellular (MAR11537), EC 2.3.1.1
   3-Hydroxy-Sebacic Acid [cytosol] => 3-Hydroxy-Sebacic Acid [extracellular]
   Evidence: PMID 8295400, 14708889, 1444166

3282. Transport of 3-Hydoxy-Suberic Acid, Peroxisomal (MAR11541)
   3-Hydoxy-Suberic Acid [peroxisome] => 3-Hydoxy-Suberic Acid [cytosol]
   Evidence: PMID 2001377

3283. Transport of 3-Hydoxy-Suberic Acid, Extracellular (MAR11542)
   3-Hydoxy-Suberic Acid [cytosol] => 3-Hydoxy-Suberic Acid [extracellular]
   Evidence: PMID 2001377

3284. Transport of 5-Hydroxy-Hexanoate, Extracellular (MAR11546), EC 2.6.1.2
   5-Hydroxyhexanoic Acid [cytosol] => 5-Hydroxyhexanoic Acid [extracellular]
   Evidence: PMID 8371066 Closed in the default model.

3285. Transport of 7-Hydroxy-Octanoate, Extracellular (MAR11549)
   7-Hydroxy-Octanoate [cytosol] => 7-Hydroxy-Octanoate [extracellular]
   Evidence: PMID 8799296, 2094705 Closed in the default model.

3286. Transport of Ethylmalonic Acid (MAR11553)
   Ethylmalonic Acid [cytosol] => Ethylmalonic Acid [extracellular]
   Evidence: PMID 500826, 8283379, 22133302, 8725270 Closed in the default model.

3287. Transport of Hexanoyl-Glycine (MAR11556)
   Hexanoyl-Glycine [cytosol] => Hexanoyl-Glycine [extracellular]
   Evidence: PMID 500826, 8283379, 22133302, 8725270 Closed in the default model.

3288. Transport of Methyl-Succinate (MAR11560)
   Methyl-Succinate [cytosol] => Methyl-Succinate [extracellular]
   Evidence: PMID 8799296, 2094705 Closed in the default model.

3289. Transport of Suberyl-Glycine (MAR11563)
   Suberyl-Glycine [cytosol] => Suberyl-Glycine [extracellular]
   Evidence: PMID 2775902, 947635 Closed in the default model.

3290. Transport of 4-Hydroxy-Butyrate, Mitochondrial (MAR11566)
   4-Hydroxy-Butyrate [mitochondria] => 4-Hydroxy-Butyrate [cytosol]
   Evidence: PMID 9553943, 3126356

3291. Transport of 4-Hydroxy-Butyrate, Extracellular (MAR11567)
   4-Hydroxy-Butyrate [cytosol] => 4-Hydroxy-Butyrate [extracellular]
   Evidence: PMID 9553943, 3126356

3292. 1-Alkyl 2-Acylglycerol 3-Phosphocholine Transport (MAR11572), EC 3.6.3.44, 3.6.3.1
   1-alkyl-2-lysoglycerol-3-phosphocholine [cytosol] + ATP [cytosol] + H2O [cytosol] => 1-alkyl-2-lysoglycerol-3-phosphocholine [extracellular] + ADP [cytosol] + H+ [cytosol] + Pi [cytosol]
   Genes: ABCB4 or ATP8B1 or ATP8B2 or ABCA1 or ATP10A
   Evidence: PMID 9070263, 11355874, 25947375 Closed in the default model.

3293. Transport of 1-Alkyl 2-Acteylglycerol 3-Phosphocholine (MAR11582), EC 3.6.3.44, 3.6.3.1
   2-acetyl-1-alkyl-sn-glycero-3-phosphocholine [cytosol] + ATP [cytosol] + H2O [cytosol] => 2-acetyl-1-alkyl-sn-glycero-3-phosphocholine [extracellular] + ADP [cytosol] + H+ [cytosol] + Pi [cytosol]
   Genes: ABCB4 or ATP8B1 or ATP8B2 or ABCA1 or ATP10A
   Evidence: PMID 9070263, 11355874, 25947375 Closed in the default model.

3294. Transport of Sphingomyeline (MAR11629)
   SM pool [cytosol] => SM pool [extracellular] Closed in the default model.

3295. Extracellular Transport of Digalactosylceramidesulfate, Active Transport (MAR11648), EC 3.6.3.44
   ATP [cytosol] + digalactosylceramidesulfate [cytosol] + H2O [cytosol] => ADP [cytosol] + digalactosylceramidesulfate [extracellular] + H+ [cytosol] + Pi [cytosol]
   Genes: ABCB1 or ABCC1 Closed in the default model.

3296. Extracellular Transport of Sphingomyeline, Active Transport (MAR11695), EC 3.6.3.44
   ATP [cytosol] + H2O [cytosol] + SM pool [cytosol] => ADP [cytosol] + H+ [cytosol] + Pi [cytosol] + SM pool [extracellular]
   Genes: ABCB1 or ABCC1 Closed in the default model.

3297. Transport of 2-Hydroxy-Glutarate, Extracellular (MAR11733)
   2-Hydroxy-Glutarate [cytosol] => 2-Hydroxy-Glutarate [extracellular]
   Evidence: PMID 16573641 Closed in the default model.

3298. Transport of Glutarate, Extracellular (MAR11735)
   Glutarate [cytosol] => Glutarate [extracellular] Closed in the default model.

3299. Transport of 7Z, 10Z-Hexadecadienoic Acid into Cytosol (MAR11737)
   7Z,10Z-Hexadecadienoic Acid [mitochondria] + H+ [inner mitochondria] => H+ [mitochondria] + 7Z,10Z-Hexadecadienoic Acid [cytosol]
   Genes: UCP1
   Evidence: PMID 20388489, 18628202, 11446442, 10428973

3300. Transport of 7Z, 10Z-Hexadecadienoic Acid into Extracellular Space (MAR11738)
   ATP [cytosol] + H2O [cytosol] + 7Z,10Z-Hexadecadienoic Acid [cytosol] => ADP [cytosol] + H+ [cytosol] + Pi [cytosol] + 7Z,10Z-Hexadecadienoic Acid [extracellular]
   Evidence: PMID 24653705, 9831619, 5555776, 23104810

3301. Transport of 7, 10, 13-Hexadecatrienoic Acid into Cytosol (MAR11741)
   (Z,Z,Z)-7,10,13-Hexadecatrienoic Acid [mitochondria] + H+ [inner mitochondria] => H+ [mitochondria] + (Z,Z,Z)-7,10,13-Hexadecatrienoic Acid [cytosol]
   Genes: UCP1
   Evidence: PMID 20388489, 18628202, 11446442, 10428973

3302. Transport of 7, 10, 13-Hexadecatrienoic Acid into Extracellular Space (MAR11742)
   ATP [cytosol] + H2O [cytosol] + (Z,Z,Z)-7,10,13-Hexadecatrienoic Acid [cytosol] => ADP [cytosol] + H+ [cytosol] + Pi [cytosol] + (Z,Z,Z)-7,10,13-Hexadecatrienoic Acid [extracellular]
   Evidence: PMID 24653705, 9831619, 5555776, 23104810

3303. Transport of Trans-Delta-2-Heptadecanoic Acid, Mitochondrial (MAR11746)
   Trans-Delta-2-Heptadecanoic Acid [mitochondria] + H+ [inner mitochondria] => H+ [mitochondria] + Trans-Delta-2-Heptadecanoic Acid [cytosol]
   Genes: UCP1
   Evidence: PMID 20388489, 18628202, 11446442, 10428973

3304. Transport of Trans-Delta-2-Heptadecanoic Acid, Extracellular (MAR11747)
   ATP [cytosol] + H2O [cytosol] + Trans-Delta-2-Heptadecanoic Acid [cytosol] => ADP [cytosol] + H+ [cytosol] + Pi [cytosol] + Trans-Delta-2-Heptadecanoic Acid [extracellular]
   Evidence: PMID 24653705, 9831619, 5555776, 23104810

3305. Transport of Trans, Cis, Cis-2, 11, 14-Eicosatrienoic Acid (MAR11750)
   ATP [cytosol] + H2O [cytosol] + Trans,Cis,Cis-2,11,14-Eicosatrienoic Acid [cytosol] => ADP [cytosol] + H+ [cytosol] + Pi [cytosol] + Trans,Cis,Cis-2,11,14-Eicosatrienoic Acid [extracellular] Closed in the default model.

3306. Transport of 5, 8, 11, 14, 17-Eicosapentenoic Acid, Mitochondrial (MAR11753)
   5,8,11,14,17-Eicosapentenoic Acid [mitochondria] + H+ [inner mitochondria] => H+ [mitochondria] + 5,8,11,14,17-Eicosapentenoic Acid [cytosol]
   Genes: UCP1
   Evidence: PMID 20388489, 18628202, 11446442, 10428973

3307. Transport of 5, 8, 11, 14, 17-Eicosapentenoic Acid, Extracellular Space (MAR11754)
   ATP [cytosol] + H2O [cytosol] + 5,8,11,14,17-Eicosapentenoic Acid [cytosol] => ADP [cytosol] + H+ [cytosol] + Pi [cytosol] + 5,8,11,14,17-Eicosapentenoic Acid [extracellular]
   Evidence: PMID 24653705, 9831619, 5555776, 23104810

3308. Transport of Androst-4-Ene-3, 17-Dione, Extracellular (MAR11757)
   4-androstene-3,17-dione [cytosol] + ATP [cytosol] + H2O [cytosol] => ADP [cytosol] + H+ [cytosol] + Pi [cytosol] + 4-androstene-3,17-dione [extracellular]
   Genes: ABCB1
   Evidence: PMID 15290871

3309. Transport of 5Alpha-Androstane-3Alpha, 17Beta-Diol, Extracellular (MAR11761)
   5alpha-androstane-3alpha,17beta-diol [cytosol] + ATP [cytosol] + H2O [cytosol] => ADP [cytosol] + H+ [cytosol] + Pi [cytosol] + 5alpha-androstane-3alpha,17beta-diol [extracellular]
   Genes: ABCB1
   Evidence: PMID 15290871

3310. Transport of 2-Hydroxyestradiol-17Beta, Extracellular (MAR11762)
   2-hydroxyestradiol-17beta [cytosol] + ATP [cytosol] + H2O [cytosol] => ADP [cytosol] + H+ [cytosol] + Pi [cytosol] + 2-hydroxyestradiol-17beta [extracellular]
   Genes: ABCB1
   Evidence: PMID 15290871 Closed in the default model.

3311. Transport of 2-Methoxyestrone, Extracellular (MAR11763)
   2-methoxyestrone [cytosol] + ATP [cytosol] + H2O [cytosol] => ADP [cytosol] + H+ [cytosol] + Pi [cytosol] + 2-methoxyestrone [extracellular]
   Genes: ABCB1
   Evidence: PMID 15290871 Closed in the default model.

3312. Transport of 2-Methoxyestradiol-17Beta, Extracellular (MAR11764)
   2-methoxyestradiol-17beta [cytosol] + ATP [cytosol] + H2O [cytosol] => ADP [cytosol] + H+ [cytosol] + Pi [cytosol] + 2-methoxyestradiol-17beta [extracellular]
   Genes: ABCB1
   Evidence: PMID 15290871

3313. Transport of 21-Hydroxyallopregnanolone, Extracellular (MAR11765)
   21-hydroxyallopregnanolone [cytosol] + ATP [cytosol] + H2O [cytosol] => ADP [cytosol] + H+ [cytosol] + Pi [cytosol] + 21-hydroxyallopregnanolone [extracellular]
   Genes: ABCB1
   Evidence: PMID 15290871

3314. Transport of 11-Deoxycortisol, Extracellular (MAR11766)
   11-deoxycortisol [cytosol] + ATP [cytosol] + H2O [cytosol] => ADP [cytosol] + H+ [cytosol] + Pi [cytosol] + 11-deoxycortisol [extracellular]
   Genes: ABCB1
   Evidence: PMID 15290871

3315. Transport of 11-Deoxycorticosterone, Extracellular (MAR11767)
   11-deoxycorticosterone [cytosol] + ATP [cytosol] + H2O [cytosol] => ADP [cytosol] + H+ [cytosol] + Pi [cytosol] + 11-deoxycorticosterone [extracellular]
   Genes: ABCB1
   Evidence: PMID 15290871

3316. Transport of Pregnenolone, Extracellular (MAR11768)
   ATP [cytosol] + H2O [cytosol] + pregnenolone [cytosol] => ADP [cytosol] + H+ [cytosol] + Pi [cytosol] + pregnenolone [extracellular]
   Genes: ABCB1
   Evidence: PMID 15290871

3317. Transport of Allopregnanolone, Extracellular (MAR11769)
   allopregnanolone [cytosol] + ATP [cytosol] + H2O [cytosol] => ADP [cytosol] + H+ [cytosol] + Pi [cytosol] + allopregnanolone [extracellular]
   Genes: ABCB1
   Evidence: PMID 15290871

3318. Transport of 17Alpha-Hydroxyprogesterone, Extracellular (MAR11770)
   17alpha-hydroxyprogesterone [cytosol] + ATP [cytosol] + H2O [cytosol] => ADP [cytosol] + H+ [cytosol] + Pi [cytosol] + 17alpha-hydroxyprogesterone [extracellular]
   Genes: ABCB1
   Evidence: PMID 15290871

3319. Transport of 17Alpha-Hydroxypregnenolone, Extracellular (MAR11771)
   17alpha-hydroxypregnenolone [cytosol] + ATP [cytosol] + H2O [cytosol] => ADP [cytosol] + H+ [cytosol] + Pi [cytosol] + 17alpha-hydroxypregnenolone [extracellular]
   Genes: ABCB1
   Evidence: PMID 15290871

3320. Transport of 5Alpha-Pregnane-3, 20-Dione, Extracellular (MAR11772)
   5alpha-pregnane-3,20-dione [cytosol] + ATP [cytosol] + H2O [cytosol] => ADP [cytosol] + H+ [cytosol] + Pi [cytosol] + 5alpha-pregnane-3,20-dione [extracellular]
   Genes: ABCB1
   Evidence: PMID 15290871

3321. Transport of Pregnenolone Sulfate, Extracellular (MAR11773)
   ATP [cytosol] + H2O [cytosol] + pregnenolone sulfate [cytosol] => ADP [cytosol] + H+ [cytosol] + Pi [cytosol] + pregnenolone sulfate [extracellular]
   Genes: ABCB1
   Evidence: PMID 15290871

3322. Transport of 17Alpha-Hydroxypregnenolone Sulfate, Extracellular (MAR11774)
   17alpha-hydroxypregnenolone sulfate [cytosol] + ATP [cytosol] + H2O [cytosol] => ADP [cytosol] + H+ [cytosol] + Pi [cytosol] + 17alpha-hydroxypregnenolone sulfate [extracellular]
   Genes: ABCB1
   Evidence: PMID 15290871

3323. Transport (ATP-Dependent) into Extracellular Space (MAR11778), EC 3.6.3.44
   4-hydroxy-2-nonenal [cytosol] + ATP [cytosol] + H2O [cytosol] => ADP [cytosol] + H+ [cytosol] + Pi [cytosol] + 4-hydroxy-2-nonenal [extracellular]
   Genes: ABCC1
   Evidence: PMID 17121932

3324. Transport by Glut-5 Transporter into Extracellular Space (MAR11779)
   D-glucarate [extracellular] <=> D-glucarate [cytosol]
   Genes: SLC2A5
   Evidence: PMID 23084044

3325. 2-Hydroxyphenylacetate Proton Symport, Cytosol (MAR11780), EC 3.6.3.44
   2-hydroxyphenylacetate [cytosol] + H+ [cytosol] <=> H+ [extracellular] + 2-hydroxyphenylacetate [extracellular]
   Genes: SLC16A1
   Evidence: PMID 15686408

3326. N (8)-Acetylspermidinium Transport, Cytosol (MAR11781)
   N8-acetylspermidine [cytosol] <=> N8-acetylspermidine [extracellular]
   Genes: SLC22A1
   Evidence: PMID 23851697

3327. Facilitated Diffusion Through Uniport Oct2 into Extracellular Space (MAR11783)
   N-methylsalsolinol [cytosol] <=> N-methylsalsolinol [extracellular]
   Genes: SLC22A2
   Evidence: PMID 17460754

3328. Facilitated Diffusion Through Uniport Oct2 into Extracellular Space (MAR11784), EC 3.6.3.44
   salsolinol [cytosol] <=> salsolinol [extracellular]
   Genes: SLC22A2
   Evidence: PMID 17460754

3329. Transport by Monocarboxylate Transporter-2 into Extracellular Space (MAR11785)
   H+ [extracellular] + 2-oxobutyrate [extracellular] <=> 2-oxobutyrate [cytosol] + H+ [cytosol]
   Genes: SLC16A7
   Evidence: PMID 9786900, 17502341

3330. MAR05348
   2-oxobutyrate [cytosol] + H+ [cytosol] => 2-oxobutyrate [mitochondria] + H+ [mitochondria]
   Genes: SLC16A8 or SLC16A6 or SLC16A7 or SLC16A3 or SLC16A1 or SLC16A4 or SLC16A5
   Evidence: PMID 12107270, 12739169, 12829793, 17245649, 18375207, 8476015, 8557697, 9786900 Closed in the default model.

3331. MAR05349
   2-oxobutyrate [mitochondria] + H+ [inner mitochondria] => 2-oxobutyrate [cytosol] + H+ [mitochondria]
   Genes: SLC16A8 or SLC16A6 or SLC16A7 or SLC16A3 or SLC16A1 or SLC16A4 or SLC16A5
   Evidence: PMID 17603022, 6240978, 7876265 Closed in the default model.

3332. Transport by ABCg2 into Extracellular Space (MAR11786), EC 3.6.3.44
   ATP [cytosol] + H2O [cytosol] + protoporphyrin [cytosol] => ADP [cytosol] + H+ [cytosol] + Pi [cytosol] + protoporphyrin [extracellular]
   Genes: ABCG2
   Evidence: PMID 20705604

3333. Tyraminium Proton Symport, Cytosol (MAR11788), EC 3.6.3.44
   H+ [cytosol] + tyramine [cytosol] <=> H+ [extracellular] + tyramine [extracellular]
   Genes: SLC29A4
   Evidence: PMID 16099839

3334. Tryptaminium Transport, Cytosol (MAR11789)
   H+ [cytosol] + tryptamine [cytosol] => H+ [extracellular] + tryptamine [extracellular]
   Genes: SLC29A4
   Evidence: PMID 16099839, 22396231 Closed in the default model.

3335. Transport by Pmat Transporter into Extracellular Space (MAR11790), EC 3.6.3.44
   H+ [cytosol] + N-methylsalsolinol [cytosol] => H+ [extracellular] + N-methylsalsolinol [extracellular]
   Genes: SLC29A4
   Evidence: PMID 26376205 Closed in the default model.

3336. Transport in via Sodium Symport into Extracellular Space (MAR11791)
   Na+ [extracellular] + selenomethionine [extracellular] => Na+ [cytosol] + selenomethionine [cytosol]
   Genes: (CLTRN and SLC6A19) or (ACE2 and SLC6A19) or SLC38A1 or SLC38A2 or SLC22A5 or SLC6A14
   Evidence: PMID 2723818 Closed in the default model.

3337. Assumed Passive Diffusion into Extracellular Space (MAR11960)
   selenomethionine [extracellular] <=> selenomethionine [cytosol]

3338. Transport (ATP-Dependent) into Extracellular Space (MAR11793)
   5(S)-HEPE [cytosol] + ATP [cytosol] + H2O [cytosol] => ADP [cytosol] + H+ [cytosol] + Pi [cytosol] + 5(S)-HEPE [extracellular]
   Genes: ABCC1 or ABCC4
   Evidence: PMID 18353444, 23945567

3339. Transport (ATP-Dependent) into Extracellular Space (MAR11794), EC 3.6.3.44
   5,15-DiHETE [cytosol] + ATP [cytosol] + H2O [cytosol] => ADP [cytosol] + H+ [cytosol] + Pi [cytosol] + 5,15-DiHETE [extracellular]
   Genes: ABCC1 or ABCC4
   Evidence: PMID 18353444, 23945567

3340. Transport (ATP-Dependent) into Extracellular Space (MAR11795)
   15-deoxy-prostaglandin J2 [cytosol] + ATP [cytosol] + H2O [cytosol] => ADP [cytosol] + H+ [cytosol] + Pi [cytosol] + 15-deoxy-prostaglandin J2 [extracellular]
   Genes: ABCC1 or ABCC4
   Evidence: PMID 12835412, 18353444

3341. Transport (ATP-Dependent) into Extracellular Space (MAR11796), EC 3.6.3.44
   11-dehydro-thromboxane B2 [cytosol] + ATP [cytosol] + H2O [cytosol] => ADP [cytosol] + H+ [cytosol] + Pi [cytosol] + 11-dehydro-thromboxane B2 [extracellular]
   Genes: ABCC1 or ABCC4
   Evidence: PMID 12835412, 18353444

3342. Transport by Ent1/Ent2 into Extracellular Space (MAR11801)
   quinonoid dihydrobiopterin [extracellular] <=> quinonoid dihydrobiopterin [cytosol]
   Genes: SLC29A1 or SLC29A2
   Evidence: PMID 20956085

3343. Export Mediated by ATP Binding Cassette (ABC) Transporters (MAR11802), EC 3.6.3.44
   ATP [cytosol] + H2O [cytosol] + sphingosine-1-phosphate [cytosol] => ADP [cytosol] + H+ [cytosol] + Pi [cytosol] + sphingosine-1-phosphate [extracellular]
   Genes: ABCC1 or ABCA1 Closed in the default model.

3344. Tyraminium Transport, Cytosol (MAR11806), EC 3.6.3.44
   tyramine [cytosol] => tyramine [extracellular]
   Genes: SLC22A2 or SLC22A3 or SLC22A1
   Evidence: PMID 16722235 Closed in the default model.

3345. Facilitated Diffusion Through Uniport Octs Transporters into Extracellular Space (MAR11807)
   1,3-diaminopropane [cytosol] <=> 1,3-diaminopropane [extracellular]
   Genes: SLC22A2 or SLC22A3 or SLC22A1
   Evidence: PMID 23458604, 21128598

3346. (3, 4-Dihydroxyphenyl)Acetate (Dopac) Transport, Cytosol (MAR11812)
   3,4-dihydroxyphenylacetate [cytosol] <=> 3,4-dihydroxyphenylacetate [extracellular]
   Genes: SLC22A8 or SLC22A6
   Evidence: PMID 14737013

3347. 3, 4-Dihydroxymandelate Transport, Cytosol (MAR11813)
   3,4-dihydroxymandelate [cytosol] <=> 3,4-dihydroxymandelate [extracellular]
   Genes: SLC22A8 or SLC22A6
   Evidence: PMID 14737013

3348. 5-Methoxytryptophol Transport, Cytosol (MAR11814)
   5-methoxytryptophol [cytosol] <=> 5-methoxytryptophol [extracellular]
   Genes: SLC22A8 or SLC22A6
   Evidence: PMID 14737013

3349. Transport of Isobutyrylglycine into Cytosol (MAR11816)
   isobutyrylglycine [mitochondria] => isobutyrylglycine [cytosol]
   Evidence: PMID 20836999 Closed in the default model.

3350. Transport of Isobutyrylglycine into Extracellular Space (MAR11817), EC 3.1.2.2
   isobutyrylglycine [cytosol] => isobutyrylglycine [extracellular]
   Evidence: PMID 20836999 Closed in the default model.

3351. Transport of N-Acetyl-L-Cysteine into Cytosol (MAR11819)
   N-acetyl-L-cysteine [mitochondria] <=> N-acetyl-L-cysteine [cytosol]

3352. Transport of N-Acetyl-L-Cysteine into Extracellular Space (MAR11820)
   N-acetyl-L-cysteine [cytosol] <=> N-acetyl-L-cysteine [extracellular]

3353. Transport of Trans-4-Coumarate, Mitochondrial (MAR11822)
   4-coumarate [mitochondria] => 4-coumarate [cytosol] Closed in the default model.

3354. Transport of 4-Hydroxybenzoate, Extracellular Space (MAR11824)
   4-hydroxybenzoate [cytosol] => 4-hydroxybenzoate [extracellular]

3355. Transport of Succinic Semialdehyde, Mitochondrial (MAR11825)
   succinate semialdehyde [mitochondria] => succinate semialdehyde [cytosol] Closed in the default model.

3356. Transport of Succinic Semialdehyde, Extracellular Space (MAR11826), EC 3.1.2.2
   succinate semialdehyde [cytosol] => succinate semialdehyde [extracellular] Closed in the default model.

3357. Transport of 15(R)-HEPE, Endoplasmatic Reticulum, Active Transport (MAR11828)
   15(R)-HEPE [endoplasmic reticulum] + ATP [endoplasmic reticulum] + H2O [endoplasmic reticulum] => 15(R)-HEPE [cytosol] + ADP [endoplasmic reticulum] + H+ [endoplasmic reticulum] + Pi [endoplasmic reticulum]
   Evidence: PMID 24653705, 9831619, 5555776, 23104810 Closed in the default model.

3358. Transport of 15(R)-HEPE, Extracellular Space, Active Transport (MAR11829), EC 3.1.2.2
   15(R)-HEPE [cytosol] + ATP [cytosol] + H2O [cytosol] => ADP [cytosol] + H+ [cytosol] + Pi [cytosol] + 15(R)-HEPE [extracellular]
   Evidence: PMID 24653705, 9831619, 5555776, 23104810

3359. Transport of Succinic Semialdehyde, Mitochondrial (MAR11831)
   ecgonine-methyl ester [endoplasmic reticulum] <=> ecgonine-methyl ester [cytosol]

3360. Transport of Succinic Semialdehyde, Extracellular Space (MAR11832)
   ecgonine-methyl ester [cytosol] <=> ecgonine-methyl ester [extracellular]

3361. Transport of 12 Hydroxy Arachidonic Acid, Endoplasmatic Reticulum, Active Transport (MAR11834)
   12-hydroxy-arachidonate [endoplasmic reticulum] + ATP [endoplasmic reticulum] + H2O [endoplasmic reticulum] => ADP [endoplasmic reticulum] + H+ [endoplasmic reticulum] + Pi [endoplasmic reticulum] + 12-hydroxy-arachidonate [cytosol]
   Evidence: PMID 9831619, 5555776, 23104810

3362. Transport of 12 Hydroxy Arachidonic Acid, Extracellular Space, Active Transport (MAR11835)
   ATP [cytosol] + H2O [cytosol] + 12-hydroxy-arachidonate [cytosol] => ADP [cytosol] + H+ [cytosol] + Pi [cytosol] + 12-hydroxy-arachidonate [extracellular]
   Evidence: PMID 9831619, 5555776, 23104810

3363. Transport of 18 Hydroxy Arachidonic Acid, Endoplasmatic Reticulum, Active Transport (MAR11837)
   18-hydroxy-arachidonate [endoplasmic reticulum] + ATP [endoplasmic reticulum] + H2O [endoplasmic reticulum] => ADP [endoplasmic reticulum] + H+ [endoplasmic reticulum] + Pi [endoplasmic reticulum] + 18-hydroxy-arachidonate [cytosol]
   Evidence: PMID 9831619, 5555776, 23104810

3364. Transport of 18 Hydroxy Arachidonic Acid, Extracellular Space, Active Transport (MAR11838)
   ATP [cytosol] + H2O [cytosol] + 18-hydroxy-arachidonate [cytosol] => ADP [cytosol] + H+ [cytosol] + Pi [cytosol] + 18-hydroxy-arachidonate [extracellular]
   Evidence: PMID 9831619, 5555776, 23104810

3365. Transport of Squalene, Endoplasmatic Reticulum, within Chylomicron (MAR11840)
   squalene [endoplasmic reticulum] => squalene [cytosol]
   Evidence: PMID 10998465 Closed in the default model.

3366. Transport of Squalene, Extracellular Space, within Chylomicron (MAR11841)
   squalene [cytosol] => squalene [extracellular]
   Evidence: PMID 10998465

3367. Transport of 5-Guanidino-2-Oxopentanoic Acid, Peroxisomal (MAR11845)
   5-guanidino-2-oxopentanoate [peroxisome] <=> 5-guanidino-2-oxopentanoate [cytosol]

3368. Transport of 5-Guanidino-2-Oxopentanoic Acid, Extracellular (MAR11846)
   5-guanidino-2-oxopentanoate [cytosol] <=> 5-guanidino-2-oxopentanoate [extracellular]

3369. Transport of 3Beta-Hydroxyandrost-5-En-17-One (MAR11849)
   ATP [cytosol] + dehydroepiandrosterone [cytosol] + H2O [cytosol] => ADP [cytosol] + H+ [cytosol] + Pi [cytosol] + dehydroepiandrosterone [extracellular]
   Evidence: PMID 15448171

3370. Transport of 16Alpha-Hydroxydehydroepiandrosterone, Endoplasmatic Reticulum (MAR11851)
   16alpha-hydroxydehydroepiandrosterone [endoplasmic reticulum] + ATP [cytosol] + H2O [cytosol] => ADP [cytosol] + H+ [cytosol] + Pi [cytosol] + 16alpha-hydroxydehydroepiandrosterone [cytosol]
   Evidence: PMID 15290871 Closed in the default model.

3371. Transport of 16Alpha-Hydroxydehydroepiandrosterone, Extracellular (MAR11758)
   ATP [cytosol] + H2O [cytosol] + 16alpha-hydroxydehydroepiandrosterone [cytosol] => ADP [cytosol] + H+ [cytosol] + Pi [cytosol] + 16alpha-hydroxydehydroepiandrosterone [extracellular]
   Genes: ABCB1
   Evidence: PMID 15290871 Closed in the default model.

3372. Transport of 5Alpha-Androstane-3, 17-Dione, Endoplasmatic Reticulum (MAR11854)
   5alpha-androstane-3,17-dione [endoplasmic reticulum] + ATP [cytosol] + H2O [cytosol] => 5alpha-androstane-3,17-dione [cytosol] + ADP [cytosol] + H+ [cytosol] + Pi [cytosol]
   Evidence: PMID 15290871

3373. Transport of 5Alpha-Androstane-3, 17-Dione, Extracellular (MAR11760)
   5alpha-androstane-3,17-dione [cytosol] + ATP [cytosol] + H2O [cytosol] => ADP [cytosol] + H+ [cytosol] + Pi [cytosol] + 5alpha-androstane-3,17-dione [extracellular]
   Genes: ABCB1
   Evidence: PMID 15290871

3374. Transport of Estrone, Extracellular (MAR11857)
   ATP [cytosol] + estrone [cytosol] + H2O [cytosol] => ADP [cytosol] + H+ [cytosol] + Pi [cytosol] + estrone [extracellular]
   Evidence: PMID 15290871, 11105986

3375. Transport of 2-Hydroxyestrone, Extracellular (MAR11859)
   2-hydroxyestrone [cytosol] + ATP [cytosol] + H2O [cytosol] => ADP [cytosol] + H+ [cytosol] + Pi [cytosol] + 2-hydroxyestrone [extracellular]
   Evidence: PMID 15290871, 11105986

3376. Transport of Cholesterol-Ester-Palm, Endoplasmatic Reticulum, within Lipoproteins (MAR11872)
   cholesterol-ester-palm [endoplasmic reticulum] => cholesterol-ester-palm [cytosol]
   Evidence: PMID 10998465 Closed in the default model.

3377. Transport of Cholesterol-Ester-Palm, Extracellular Space, within Lipoproteins (MAR11873)
   cholesterol-ester-palm [cytosol] => cholesterol-ester-palm [extracellular]
   Evidence: PMID 10998465 Closed in the default model.

3378. Transport of (24S)-24-Hydroxycholesterol, Endoplasmatic Reticulum, within Lipoproteins (MAR11877)
   24-hydroxycholesterol [endoplasmic reticulum] => 24-hydroxycholesterol [cytosol]
   Evidence: PMID 10998465 Closed in the default model.

3379. Transport of (24S)-24-Hydroxycholesterol, Extracellular Space, within Lipoproteins (MAR11878)
   24-hydroxycholesterol [cytosol] => 24-hydroxycholesterol [extracellular]
   Evidence: PMID 10998465

3380. Transport of 25-Hydroxycholesterol, Endoplasmatic Reticulum, within Lipoproteins (MAR11882)
   25-hydroxycholesterol [endoplasmic reticulum] => 25-hydroxycholesterol [cytosol]
   Evidence: PMID 10998465

3381. Transport of 25-Hydroxycholesterol, Extracellular Space, within Lipoproteins (MAR11883)
   25-hydroxycholesterol [cytosol] => 25-hydroxycholesterol [extracellular]
   Evidence: PMID 10998465

3382. Transport of Desmosterol, Endoplasmatic Reticulum, within Lipoproteins (MAR11885)
   desmosterol [endoplasmic reticulum] => desmosterol [cytosol]
   Evidence: PMID 10998465 Closed in the default model.

3383. Transport of Desmosterol, Extracellular Space, within Lipoproteins (MAR11886)
   desmosterol [cytosol] => desmosterol [extracellular]
   Evidence: PMID 10998465

3384. Transport of 3-Iodo-L-Tyrosine (MAR11890)
   3-iodo-L-tyrosine [cytosol] + Na+ [extracellular] <=> Na+ [cytosol] + 3-iodo-L-tyrosine [extracellular]

3385. Transport of 3, 5-Diiodo-L-Tyrosine (MAR11892)
   3,5-diiodo-L-tyrosine [cytosol] + Na+ [extracellular] <=> Na+ [cytosol] + 3,5-diiodo-L-tyrosine [extracellular]

3386. Transport of 13-Cis-Retinoate (MAR11894)
   13-cis-retinoate [cytosol] <=> 13-cis-retinoate [extracellular]